Glyoxylate and dicarboxylate metabolism in Bacteroides ovatus 3 8 47FAA
Subsystem of AGORA2 Bacteroides ovatus 3 8 47FAA, a genome-scale metabolic model of Bacteroides ovatus 3 8 47FAA, version 2.01. It holds 9 reactions and 12 genes.

1. 2-Hydroxy-3-oxoadipate glyoxylate-lyase (carboxylating)
   2-Hydroxy-3-oxoadipate + CO2 ⇌ 2-Oxoglutarate + glyoxylate + H+  (cytosol)
   Genes: HMPREF1017_RS08460

2. 3-Ethylmalate glyoxylate-lyase (CoA-butanoylating)
   3-Ethylmalate + CoA + H+ ⇌ Butanoyl-CoA + glyoxylate + H2O  (cytosol)
   Genes: Bovatus_RS23240 [WP_004302019.1]

3. Glyoxylate Oxidase
   glyoxylate + H2O + NAD+ → 2 H+ + NADH + oxalate(2-)  (cytosol)
   Genes: HMPREF1017_RS20515

4. Glycolate dehydrogenase (NAD), EC 1.1.1.26
   glyoxylate + H+ + NADH → glycolate + NAD+  (cytosol)
   Genes: (HMPREF1017_RS21550 and HMPREF1017_RS21550) or HMPREF1017_RS21550 or WP_004306363.1

5. Glycolate Dehydrogenase (NADP), EC 1.1.1.79
   glyoxylate + H+ + NADPH → glycolate + NADP+  (cytosol)
   Genes: HMPREF1017_RS21550 and HMPREF1017_RS21550

6. Glycoaldehyde:CO2 ligase, EC 4.1.1.40
   CO2 + glycolaldehyde → H+ + 3-hydroxypyruvate  (cytosol)
   Genes: HMPREF1017_RS16160

7. Glycerate Kinase, EC 2.7.1.165, 2.7.1.31
   ATP + D-glycerate → D-Glycerate 2-phosphate + ADP + H+  (cytosol)
   Genes: HMPREF1017_RS12585

8. lacaldehyde reductase (S-propane-1,2-diol forming), EC 1.1.1.77
   H+ + (S)-lactaldehyde + NADH ⇌ (S)-propane-1,2-diol + NAD+  (cytosol)
   Genes: (HMPREF1017_RS11835 or WP_004304988.1) or (WP_004304988.1 or HMPREF1017_RS11835)

9. Phosphoglycolate Phosphatase, EC 3.1.3.18
   2-phosphonatoglycolate(3-) + H2O → glycolate + phosphate  (cytosol)
   Genes: HMPREF1017_RS13415 or HMPREF1017_RS13865 or Bovatus_RS21880 [WP_004301675.1]

Genes: HMPREF1017_RS08460, Bovatus_RS23240, HMPREF1017_RS16160, HMPREF1017_RS20515, HMPREF1017_RS12585, HMPREF1017_RS21550, WP_004306363.1, HMPREF1017_RS11835, WP_004304988.1, HMPREF1017_RS13415, HMPREF1017_RS13865, Bovatus_RS21880